A KEGG organism pathway
Organism: Escherichia coli O78:H11:K80 H10407 (ETEC) (Prokaryotes > Bacteria > Enterobacteria > Escherichia)
The steps and any description are KEGG's general ones. This genome's genes are matched to them by orthology.

[Reaction sequence 1]
1. Phosphatidate => CDP-diacylglycerol. CTP + Phosphatidate <=> Diphosphate + CDP-diacylglycerol (R01799, EC 2.7.7.41). Catalysed by phosphatidate cytidylyltransferase: ETEC_0170, ETEC_1481.
2. CDP-diacylglycerol => Phosphatidylserine. CDP-diacylglycerol + L-Serine <=> CMP + Phosphatidylserine (R01800, EC 2.7.8.8). Catalysed by CDP-diacylglycerol---serine O-phosphatidyltransferase: ETEC_2798.
3. Phosphatidylserine => Phosphatidylethanolamine. Phosphatidylserine <=> Phosphatidylethanolamine + CO2 (R02055, EC 4.1.1.65). Catalysed by phosphatidylserine decarboxylase: ETEC_4509.

[Further reactions]
  1,2-Diacyl-sn-glycerol => Phosphatidate. ATP + 1,2-Diacyl-sn-glycerol <=> ADP + Phosphatidate (R02240, EC 2.7.1.107). Catalysed by diacylglycerol kinase (ATP): ETEC_4297.
  Phosphatidylcholine => 1-Acyl-sn-glycero-3-phosphocholine. Phosphatidylcholine + H2O <=> 1-Acyl-sn-glycero-3-phosphocholine + Fatty acid (R01315, EC 3.1.1.4). Catalysed by phospholipase A1/A2: ETEC_4099.
  Phosphatidylcholine => 2-Acyl-sn-glycero-3-phosphocholine. Phosphatidylcholine + H2O <=> 2-Acyl-sn-glycero-3-phosphocholine + Fatty acid (R01316, EC 3.1.1.32). Catalysed by phospholipase A1/A2: ETEC_4099.
  sn-Glycero-3-phosphocholine => sn-Glycerol 3-phosphate + Choline. sn-Glycero-3-phosphocholine + H2O <=> Choline + sn-Glycerol 3-phosphate (R01030, EC 3.1.4.46). Catalysed by glycerophosphoryl diester phosphodiesterase: ETEC_2372, ETEC_3695.
  sn-Glycerol 3-phosphate <=> Glycerone phosphate. sn-Glycerol 3-phosphate + NAD+ <=> Glycerone phosphate + NADH + H+ (R00842, EC 1.1.1.94). Catalysed by glycerol-3-phosphate dehydrogenase (NAD(P)+): ETEC_3851.
  1-Acyl-sn-glycerol 3-phosphate => Phosphatidate. Phosphatidate + CoA <=> 1-Acyl-sn-glycerol 3-phosphate + Acyl-CoA (R02241, EC 2.3.1.51). Catalysed by 1-acyl-sn-glycerol-3-phosphate acyltransferase: ETEC_3289.
  sn-Glycerol 3-phosphate <=> Glycerone phosphate. sn-Glycerol 3-phosphate + NADP+ <=> Glycerone phosphate + NADPH + H+ (R00844, EC 1.1.1.94). Catalysed by glycerol-3-phosphate dehydrogenase (NAD(P)+): ETEC_3851.
  sn-Glycerol 3-phosphate <=> Glycerone phosphate. sn-Glycerol 3-phosphate + FAD <=> Glycerone phosphate + FADH2 (R00848, EC 1.1.5.3). Catalysed by glycerol-3-phosphate dehydrogenase: ETEC_2374, ETEC_3675; glycerol-3-phosphate dehydrogenase subunit B: ETEC_2375; glycerol-3-phosphate dehydrogenase subunit C: ETEC_2376.
  sn-Glycerol 3-phosphate => 1-Acyl-sn-glycerol 3-phosphate. sn-Glycerol 3-phosphate + Acyl-CoA <=> 1-Acyl-sn-glycerol 3-phosphate + CoA (R00851, EC 2.3.1.15). Catalysed by glycerol-3-phosphate O-acyltransferase: ETEC_4296.
  sn-Glycerol 3-phosphate => 1-Acyl-sn-glycerol 3-phosphate. Acyl phosphate + sn-Glycerol 3-phosphate <=> 1-Acyl-sn-glycerol 3-phosphate + Orthophosphate (R12241, EC 2.3.1.275). Catalysed by acyl phosphate:glycerol-3-phosphate acyltransferase: ETEC_3330.
  Phosphatidylserine => 2-Acyl-sn-glycero-3-phosphoserine. Phosphatidylserine + H2O <=> 2-Acyl-sn-glycero-3-phosphoserine + Fatty acid (R04034, EC 3.1.1.32). Catalysed by phospholipase A1/A2: ETEC_4099.
  Ethanolamine <=> Acetaldehyde. Ethanolamine <=> Acetaldehyde + Ammonia (R00749, EC 4.3.1.7). Catalysed by ethanolamine ammonia-lyase large subunit: ETEC_2554; ethanolamine ammonia-lyase small subunit: ETEC_2553; ethanolamine utilization protein EutA: ETEC_2555.
  Phosphatidylethanolamine => 1-Acyl-sn-glycero-3-phosphoethanolamine. Phosphatidylethanolamine + H2O <=> 1-Acyl-sn-glycero-3-phosphoethanolamine + Fatty acid (R02053, EC 3.1.1.4). Catalysed by phospholipase A1/A2: ETEC_4099.
  sn-Glycero-3-phosphoethanolamine => Ethanolamine + sn-Glycerol 3-phosphate. sn-Glycero-3-phosphoethanolamine + H2O <=> Ethanolamine + sn-Glycerol 3-phosphate (R01470, EC 3.1.4.46). Catalysed by glycerophosphoryl diester phosphodiesterase: ETEC_2372, ETEC_3695.
  Phosphatidylethanolamine => 2-Acyl-sn-glycero-3-phosphoethanolamine. Phosphatidylethanolamine + H2O <=> 2-Acyl-sn-glycero-3-phosphoethanolamine + Fatty acid (R02054, EC 3.1.1.32). Catalysed by phospholipase A1/A2: ETEC_4099.
  2-Acyl-sn-glycero-3-phosphoethanolamine => Phosphatidylethanolamine. Acyl-[acyl-carrier protein] + 2-Acyl-sn-glycero-3-phosphoethanolamine <=> Acyl-carrier protein + Phosphatidylethanolamine (R04864, EC 2.3.1.40). Catalysed by acyl-[acyl-carrier-protein]-phospholipid O-acyltransferase / long-chain-fatty-acid--[acyl-carrier-protein] ligase: ETEC_3023.
  CDP-diacylglycerol => Phosphatidate. CDP-diacylglycerol + H2O <=> CMP + Phosphatidate (R01797, EC 3.6.1.26). Catalysed by CDP-diacylglycerol pyrophosphatase: ETEC_4187.
  CDP-diacylglycerol => Phosphatidylglycerophosphate. CDP-diacylglycerol + sn-Glycerol 3-phosphate <=> CMP + Phosphatidylglycerophosphate (R01801, EC 2.7.8.5). Catalysed by CDP-diacylglycerol---glycerol-3-phosphate 3-phosphatidyltransferase: ETEC_2020.
  Phosphatidylglycerophosphate => Phosphatidylglycerol. Phosphatidylglycerophosphate + H2O <=> Phosphatidylglycerol + Orthophosphate (R02029, EC 3.1.3.27). Catalysed by phosphatidylglycerophosphatase A: ETEC_0471; phosphatidylglycerophosphatase B: ETEC_1382; phosphatidylglycerophosphatase C: ETEC_2717.
  Phosphatidylglycerol => Cardiolipin. Phosphatidylglycerol + Phosphatidylethanolamine <=> Cardiolipin + Ethanolamine (R11062, EC 2.7.8.-). Catalysed by cardiolipin synthase C: ETEC_1111.

[Other genes on the map]
  ETEC_4102: lysophospholipase L2 [K01048; EC 3.1.1.5]

Name of this pathway: Glycerophospholipid metabolism - Escherichia coli O78:H11:K80 H10407 (ETEC)
KEGG pathway elh00564
Class: Metabolism > Lipid metabolism

[Modules complete in this genome]
  Phosphatidylethanolamine (PE) biosynthesis, PA => PS => PE (M00093)
